One subsystem of 1919250.0 (lanl/friendlyNets), a genome-scale metabolic model of Truepera sp. bin119: 18 reactions and 27 genes.
The model file names no subsystems; reactions are grouped by the subsystem or pathway that their identifiers have in BiGG, VMH, KEGG or MetaCyc, so a group may be only a fragment of its pathway.

1. ATP:oxaloacetate carboxy-lyase (transphosphorylating;phosphoenolpyruvate-forming), EC 4.1.1.49
   Oxaloacetate + ATP => CO2 + Phosphoenolpyruvate + ADP  (cytosol)
   Genes: MCY4354688.1

2. 2-phospho-D-glycerate hydro-lyase (phosphoenolpyruvate-forming), EC 4.2.1.11
   2-Phospho-D-glycerate <=> H2O + Phosphoenolpyruvate  (cytosol)
   Genes: MCY4353612.1 or MCY4353834.1

3. ATP:pyruvate 2-O-phosphotransferase, EC 2.7.1.40
   ATP + Pyruvate => ADP + Phosphoenolpyruvate + H+  (cytosol)
   Genes: MCY4353611.1

4. Salicin 6-phosphate glucohydrolase, EC 3.2.1.86
   Salicin-6P + H2O => beta-D-Glucose 6-phosphate + Saligenin  (cytosol)
   Genes: MCY4353833.1

5. beta-D-Glucose 6-phosphate ketol-isomerase, EC 5.3.1.9
   beta-D-Glucose 6-phosphate <=> D-fructose-6-phosphate  (cytosol)
   Genes: MCY4353509.1

6. D-Glyceraldehyde-3-phosphate:NAD+ oxidoreductase(phosphorylating), EC 1.2.1.12, 1.2.1.59
   NAD + Phosphate + Glyceraldehyde3-phosphate <=> 1,3-Bisphospho-D-glycerate + NADH + H+  (cytosol)
   Genes: MCY4353305.1

7. ATP:3-phospho-D-glycerate 1-phosphotransferase, EC 2.7.2.3
   3-Phosphoglycerate + ATP <=> ADP + 1,3-Bisphospho-D-glycerate  (cytosol)
   Genes: MCY4354082.1 or MCY4353304.1

8. D-glyceraldehyde-3-phosphate aldose-ketose-isomerase, EC 5.3.1.1
   Glyceraldehyde3-phosphate <=> Glycerone-phosphate  (cytosol)
   Genes: MCY4355793.1

9. Arbutin 6-phosphate glucohydrolase, EC 3.2.1.86
   Arbutin-6P + H2O => Quinol + beta-D-Glucose 6-phosphate  (cytosol)
   Genes: MCY4353833.1

10. 2-Phospho-D-glycerate 2,3-phosphomutase, EC 5.4.2.1, 5.4.2.11, 5.4.2.12
   2-Phospho-D-glycerate <=> 3-Phosphoglycerate  (cytosol)
   Genes: MCY4354952.1

11. Ethanol:NAD+ oxidoreductase, EC 1.1.1.1, 1.1.1.71
   Ethanol + NAD <=> NADH + H+ + Acetaldehyde  (cytosol)
   Genes: MCY4354120.1 or MCY4354684.1 or MCY4355674.1 or MCY4354222.1

12. Acetaldehyde:NAD+ oxidoreductase, EC 1.2.1.3, 1.2.1.5
   H2O + NAD + Acetaldehyde => NADH + Acetate + 2 H+  (cytosol)
   Genes: MCY4354199.1

13. Acetate:CoA ligase (AMP-forming), EC 6.2.1.1
   ATP + CoA + Acetate => PPi + AMP + Acetyl-CoA + H+  (cytosol)
   Genes: MCY4355558.1 or MCY4354850.1

14. acetyl-CoA:enzyme N6-(dihydrolipoyl)lysine S-acetyltransferase, EC 2.3.1.12
   Acetyl-CoA + Dihydrolipoamide <=> CoA + S-Acetyldihydrolipoamide  (cytosol)
   Genes: MCY4354161.1

15. 2-(alpha-Hydroxyethyl)thiamine diphosphate:lipoamide, EC 1.2.4.1
   2-Hydroxyethyl-ThPP + Lipoamide <=> S-Acetyldihydrolipoamide + TPP  (cytosol)
   Genes: MCY4354162.1

16. pyruvate:thiamin diphosphate acetaldehydetransferase (decarboxylating), EC 1.2.4.1, 2.2.1.6, 4.1.1.1
   Pyruvate + TPP + H+ => CO2 + 2-Hydroxyethyl-ThPP  (cytosol)
   Genes: (MCY4354517.1 and (MCY4355157.1 or MCY4354516.1 or MCY4355576.1)) or MCY4354162.1

17. Acetaldehyde:NADP+ oxidoreductase, EC 1.2.1.3, 1.2.1.4, 1.2.1.5
   H2O + NADP + Acetaldehyde <=> NADPH + Acetate + 2 H+  (cytosol)
   Genes: MCY4354158.1 or MCY4355120.1

18. alpha-D-Glucose 1-phosphate 1,6-phosphomutase, EC 5.4.2.2, 5.4.2.5
   Glucose-1-phosphate <=> D-glucose-6-phosphate  (cytosol)
   Genes: MCY4354191.1

Genes: MCY4354688.1, MCY4354162.1, MCY4353611.1, MCY4353833.1, MCY4353305.1, MCY4354199.1, MCY4353509.1, MCY4355793.1, MCY4354161.1, MCY4354082.1, MCY4353304.1, MCY4354952.1, MCY4354120.1, MCY4354684.1, MCY4355674.1, MCY4354222.1, MCY4354517.1, MCY4355157.1, MCY4354516.1, MCY4355576.1, MCY4353612.1, MCY4353834.1, MCY4355558.1, MCY4354850.1, MCY4354191.1, MCY4354158.1, MCY4355120.1

Subsystem: Glycolysis / Gluconeogenesis